gapfilled_cpd00345_c0 (C-CoMP-STC/GEM-mit1002): Pyruvate metabolism
Organism: an organism or community that the file does not name
13 reactions and 16 genes.
The model file names no subsystems; reactions are grouped by the subsystem or pathway that their identifiers have in BiGG, VMH, KEGG or MetaCyc, so a group may be only a fragment of its pathway.

1. phosphate:oxaloacetate carboxy-lyase (adding phosphate;phosphoenolpyruvate-forming) (rxn00251_c0), EC 4.1.1.31
   Phosphate + Oxaloacetate + H+ <-> H2O + CO2 + Phosphoenolpyruvate  (cytosol)
   Genes: 3379

2. (S)-lactaldehyde:NAD+ oxidoreductase (rxn01053_c0), EC 1.2.1.-, 1.2.1.21, 1.2.1.22
   H2O + NAD + L-Lactaldehyde <-> NADH + 2 H+ + L-Lactate  (cytosol)
   Genes: 3191

3. (S)-Lactate:ferricytochrome-c 2-oxidoreductase (rxn00145_c0), EC 1.1.2.3
   2 Cytochrome c3+ + L-Lactate <-> Pyruvate + 2 H+ + 2 Cytochrome c2+  (cytosol)
   Genes: 3189 or 3602 or 3221

4. ATP:pyruvate,water phosphotransferase (rxn00147_c0), EC 2.7.9.2
   H2O + ATP + Pyruvate -> Phosphate + AMP + Phosphoenolpyruvate + 3 H+  (cytosol)
   Genes: 1741

5. (R)-Lactate:NAD+ oxidoreductase (rxn00500_c0), EC 1.1.1.28
   NAD + D-Lactate <-> NADH + Pyruvate + H+  (cytosol)
   Genes: 3222 or 1895 or 2582

6. Acetyl-CoA:formate C-acetyltransferase (rxn00157_c0), EC 2.3.1.54
   Acetyl-CoA + Formate <-> CoA + Pyruvate  (cytosol)

7. lactate racemase (rxn01057_c0), EC 5.1.2.1
   L-Lactate <-> D-Lactate  (cytosol)

8. Acetyl phosphate phosphohydrolase (rxn00227_c0), EC 3.6.1.7
   H2O + Acetylphosphate -> Phosphate + Acetate + H+  (cytosol)
   Genes: 272

9. (R)-S-Lactoylglutathione hydrolase (rxn01274_c0), EC 3.1.2.6
   H2O + (R)-S-Lactoylglutathione -> GSH + H+ + D-Lactate  (cytosol)
   Genes: 2409

10. (R)-S-Lactoylglutathione methylglyoxal-lyase (isomerizing) (rxn01834_c0), EC 4.4.1.5
   (R)-S-Lactoylglutathione <-> GSH + 2-Oxopropanal  (cytosol)
   Genes: 1210 or 2828

11. acetyl-CoA:glyoxylate C-acetyltransferase (thioester-hydrolysing, carboxymethyl-forming) (rxn00330_c0), EC 2.3.3.9, 4.1.3.2
   H2O + Acetyl-CoA + Glyoxalate -> CoA + H+ + L-Malate  (cytosol)
   Genes: 2735

12. (S)-malate:NAD+ oxidoreductase (decarboxylating) (rxn00159_c0), EC 1.1.1.38, 1.1.1.39
   NAD + L-Malate -> NADH + CO2 + Pyruvate  (cytosol)
   Genes: 439

13. (S)-Malate:NADP+ oxidoreductase(oxaloacetate-decarboxylating) (rxn00161_c0), EC 1.1.1.40
   NADP + L-Malate -> NADPH + CO2 + Pyruvate  (cytosol)
   Genes: 3548